Cardiolipin Biosynthesis CL(i-12:0/a-13:0/i-13:0/a-15:0) (SMP0049574, PW050482)

Organism: Homo sapiens
Category: Disease

Description:
Cardiolipin (CL) is an important component of the inner mitochondrial membrane where it constitutes about 20% of the total lipid composition. It is essential for the optimal function of numerous enzymes that are involved in mitochondrial energy metabolism. (Wikipedia) Cardiolipin biosynthesis occurs mainly in the mitochondria, but there also exists an alternative synthesis route for CDP-diacylglycerol that takes place in the endoplasmic reticulum. This second route may supplement this pathway. All membrane-localized enzymes are coloured dark green in the image. First, dihydroxyacetone phosphate (or glycerone phosphate) from glycolysis is used by the cytosolic enzyme glycerol-3-phosphate dehydrogenase [NAD(+)] to synthesize sn-glycerol 3-phosphate. Second, the mitochondrial outer membrane enzyme glycerol-3-phosphate acyltransferase esterifies an acyl-group to the sn-1 position of sn-glycerol 3-phosphate to form 1-acyl-sn-glycerol 3-phosphate (lysophosphatidic acid or LPA). Third, the enzyme 1-acyl-sn-glycerol-3-phosphate acyltransferase converts LPA into phosphatidic acid (PA or 1,2-diacyl-sn-glycerol 3-phosphate) by esterifying an acyl-group to the sn-2 position of the glycerol backbone. PA is then transferred to the inner mitochondrial membrane to continue cardiolipin synthesis. Fourth, magnesium-dependent phosphatidate cytidylyltransferase catalyzes the conversion of PA into CDP-diacylglycerol. Fifth, CDP-diacylglycerol--glycerol-3-phosphate 3-phosphatidyltransferase synthesizes phosphatidylglycerophosphate (PGP). Sixth, phosphatidylglycerophosphatase and protein-tyrosine phosphatase dephosphorylates PGP to form phosphatidylglycerol (PG). Last, cardiolipin synthase catalyzes the synthesis of cardiolipin by transferring a phosphatidyl group from a second CDP-diacylglycerol to PG. It requires a divalent metal cation cofactor. Newly synthesized cardiolipins undergo remodeling, a process carried out by the enzyme tafazzin. A mutated tafazzin gene disrupts this post-synthetic remodeling and causes Barth syndrome (BTHS), an X-linked human disease (PMID: 16973164). BTHS patients seem to lack acyl specificity and consequently, many potential cardiolipin species can exist (PMID: 16226238).

Proteins:
Phosphatidate cytidylyltransferase 2 (CDS2, O95674); Cardiolipin synthase (CRLS1, Q9UJA2); CDP-diacylglycerol--glycerol-3-phosphate 3-phosphatidyltransferase, mitochondrial (PGS1, Q32NB8); Glycerol-3-phosphate acyltransferase 1, mitochondrial (GPAM, Q9HCL2); Glycerol-3-phosphate dehydrogenase [NAD(+)], cytoplasmic (GPD1, P21695); Phosphatidylglycerophosphatase and protein-tyrosine phosphatase 1 (PTPMT1, Q8WUK0); 1-acyl-sn-glycerol-3-phosphate acyltransferase epsilon (AGPAT5, Q9NUQ2)

Metabolites:
Anteisotridecanoyl-CoA; CDP-DG(i-12:0/a-13:0); CDP-DG(i-13:0/a-15:0); CL(i-12:0/a-13:0/i-13:0/a-15:0); Coenzyme A; Cytidine monophosphate; Cytidine triphosphate; Dihydroxyacetone phosphate; Glycerol 3-phosphate; Hydrogen Ion; Isododecanoyl-CoA; LPA(i-12:0/0:0); NAD; NADH; PA(i-12:0/a-13:0); PG(i-12:0/a-13:0); PGP(i-12:0/a-13:0); Phosphate; Pyrophosphate; Water

Reactions:
1. NADH + Dihydroxyacetone phosphate + Hydrogen Ion => NAD + Glycerol 3-phosphate; catalyst: Glycerol-3-phosphate dehydrogenase [NAD(+)], cytoplasmic (GPD1)
2. Isododecanoyl-CoA + Glycerol 3-phosphate => Coenzyme A + LPA(i-12:0/0:0); catalyst: Glycerol-3-phosphate acyltransferase 1, mitochondrial (GPAM)
3. LPA(i-12:0/0:0) + Anteisotridecanoyl-CoA => Coenzyme A + PA(i-12:0/a-13:0); catalyst: 1-acyl-sn-glycerol-3-phosphate acyltransferase epsilon (AGPAT5)
4. Cytidine triphosphate + PA(i-12:0/a-13:0) => CDP-DG(i-12:0/a-13:0) + Pyrophosphate; catalyst: Phosphatidate cytidylyltransferase 2 (CDS2); EC 2.7.7.41
5. CDP-DG(i-12:0/a-13:0) + Glycerol 3-phosphate => Cytidine monophosphate + PGP(i-12:0/a-13:0); catalyst: CDP-diacylglycerol--glycerol-3-phosphate 3-phosphatidyltransferase, mitochondrial (PGS1); EC 2.7.8.5
6. Water + PGP(i-12:0/a-13:0) => PG(i-12:0/a-13:0) + Phosphate; catalyst: Phosphatidylglycerophosphatase and protein-tyrosine phosphatase 1 (PTPMT1)
7. CDP-DG(i-13:0/a-15:0) + PG(i-12:0/a-13:0) => Cytidine monophosphate + CL(i-12:0/a-13:0/i-13:0/a-15:0); catalyst: Cardiolipin synthase (CRLS1)

Linked pathways:
Glycolysis via Dihydroxyacetone phosphate

References:
PMID 16678169, PMID 21173190, PMID 22409430, PMID 18238778, PMID 16460752, PMID 24549054, PMID 7772607, PMID 14702039, PMID 17974005